Peptide metabolism in Campylobacter jejuni subsp jejuni 51037
Subsystem of AGORA2 Campylobacter jejuni subsp jejuni 51037, a genome-scale metabolic model of Campylobacter jejuni subsp jejuni 51037, version 2.01. It holds 18 reactions and 3 genes.

1. Hydrolysis of L-alanyl-L-aspartate (ALAASP1c), EC 3.4.11.23
   L-alanyl-L-aspartate + H2O <-> L-alanine + L-aspartate  (cytosol)
   Genes: CJE28_RS04785 or CJE28_RS00970 or CJE28_RS07815

2. Hydrolysis of L-alanyl-L-glutamine (ALAGLN1c), EC 3.4.11.23
   L-alanyl-L-glutamine + H2O <-> L-alanine + L-glutamine  (cytosol)
   Genes: CJE28_RS04785 or CJE28_RS00970 or CJE28_RS07815

3. Hydrolysis of L-alanyl-L-glutamate (ALAGLU1c), EC 3.4.11.23
   L-alanyl-L-glutamate + H2O <-> L-alanine + L-glutamate  (cytosol)
   Genes: CJE28_RS04785 or CJE28_RS00970 or CJE28_RS07815

4. Hydrolysis of L-alanylglycine (ALAGLY1c), EC 3.4.11.23
   L-alanylglycine + H2O <-> L-alanine + Glycine  (cytosol)
   Genes: CJE28_RS04785 or CJE28_RS00970 or CJE28_RS07815

5. Hydrolysis of L-alanyl-L-histidine (ALAHIS1c), EC 3.4.11.23
   L-alanyl-L-histidine + H2O <-> L-alanine + L-histidine  (cytosol)
   Genes: CJE28_RS04785 or CJE28_RS00970 or CJE28_RS07815

6. Hydrolysis of L-alanyl-L-leucine (ALALEU1c), EC 3.4.11.23
   L-alanyl-L-leucine + H2O <-> L-alanine + L-leucine  (cytosol)
   Genes: CJE28_RS04785 or CJE28_RS00970 or CJE28_RS07815

7. Hydrolysis of L-alanyl-L-threonine (ALATHR1c), EC 3.4.11.23
   L-alanyl-L-threonine + H2O <-> L-alanine + L-threonine  (cytosol)
   Genes: CJE28_RS04785 or CJE28_RS00970 or CJE28_RS07815

8. Hydrolysis of L-methionyl-L-alanine (METALA1c), EC 3.4.11.23
   H2O + L-methionyl-L-alanine <-> L-alanine + L-methionine  (cytosol)
   Genes: CJE28_RS04785 or CJE28_RS00970 or CJE28_RS07815

9. Hydrolysis of Glycyl-L-methionine (GLYMET1c), EC 3.4.11.23
   Glycyl-L-methionine + H2O <-> Glycine + L-methionine  (cytosol)
   Genes: CJE28_RS04785 or CJE28_RS00970 or CJE28_RS07815

10. Hydrolysis of Glycyl-L-asparagine (GLYASN1c), EC 3.4.11.23
   Glycyl-L-asparagine + H2O <-> L-asparagine + Glycine  (cytosol)
   Genes: CJE28_RS04785 or CJE28_RS00970 or CJE28_RS07815

11. Hydrolysis of Glycyl-L-aspartate (GLYASP1c), EC 3.4.11.23
   Glycyl-L-aspartate + H2O <-> L-aspartate + Glycine  (cytosol)
   Genes: CJE28_RS04785 or CJE28_RS00970 or CJE28_RS07815

12. Hydrolysis of Glycyl-L-glutamine (GLYGLN1c), EC 3.4.11.23
   Glycyl-L-glutamine + H2O <-> L-glutamine + Glycine  (cytosol)
   Genes: CJE28_RS04785 or CJE28_RS00970 or CJE28_RS07815

13. Hydrolysis of Glycyl-L-glutamate (GLYGLU1c), EC 3.4.11.23
   Glycyl-L-glutamate + H2O <-> L-glutamate + Glycine  (cytosol)
   Genes: CJE28_RS04785 or CJE28_RS00970 or CJE28_RS07815

14. Hydrolysis of Glycylleucine (GLYLEUHYDROc), EC 3.4.11.2
   Glycylleucine + H2O <-> Glycine + L-leucine  (cytosol)
   Genes: CJE28_RS04785 or CJE28_RS00970 or CJE28_RS07815

15. Hydrolysis of Glycylphenylalanine (GLYPHEHYc), EC 3.4.11.2
   Glycylphenylalanine + H2O <-> Glycine + L-phenylalanine  (cytosol)
   Genes: CJE28_RS04785 or CJE28_RS00970 or CJE28_RS07815

16. Hydrolysis of Prolylglycine (GLYPROPRO1c), EC 3.4.13.18
   Glycylproline + H2O <-> Glycine + L-proline  (cytosol)
   Genes: CJE28_RS04785 or CJE28_RS00970 or CJE28_RS07815

17. Hydrolysis of Glycyl-L-tyrosine (GLYTYR1c), EC 3.4.11.23
   Glycyl-L-tyrosine + H2O <-> Glycine + L-tyrosine  (cytosol)
   Genes: CJE28_RS04785 or CJE28_RS00970 or CJE28_RS07815

18. Gly-Cys aminopeptidase (AMPTASEGC)
   Gly-Cys + H2O -> L-cysteine + Glycine  (cytosol)
   Genes: CJE28_RS04785 or CJE28_RS00970 or CJE28_RS07815

Genes: CJE28_RS04785, CJE28_RS00970, CJE28_RS07815